Glycerophospholipid metabolism in Shewanella oneidensis MR-1
Subsystem of Luo2022 - iLJ1162-genome-scale metabolic network Shewanella oneidensis MR-1 (matthew169169/aivc), a genome-scale metabolic model of Shewanella oneidensis MR-1. It holds 18 reactions and 12 genes.
The model file names no subsystems; reactions are grouped by the subsystem or pathway that their identifiers have in BiGG, VMH, KEGG or MetaCyc, so a group may be only a fragment of its pathway.

reaction | equation | compartment | EC | gene rule | PMID
sn-Glycero-3-phosphocholine glycerophosphohydrolase | H2O + Glycerophosphocholine => H+ + Glycerol-3-phosphate + Choline | cytosol | 3.1.4.46 | G_SO_0587 | -
sn-Glycerol-3-phosphate:(acceptor) 2-oxidoreductase | FAD + Glycerol-3-phosphate => Glycerone-phosphate + FADH2 | cytosol | 1.1.99.5 | G_SO_0978 | -
sn-Glycerol-3-phosphate:NADP+ 2-oxidoreductase | NADPH + H+ + Glycerone-phosphate => NADP + Glycerol-3-phosphate | cytosol | 1.1.1.94 | G_SO_0053 | -
CDPdiacylglycerol:sn-glycerol-3-phosphate 3-phosphatidyltransferase | Glycerol-3-phosphate + CDP-diacylglycerol => CMP + H+ + Phosphatidylglycerophosphate | cytosol | 2.7.8.5 | G_SO_1862 | -
(reversible) | CMP + H+ + Phosphatidylglycerophosphate => Glycerol-3-phosphate + CDP-diacylglycerol | cytosol | 2.7.8.5 | G_SO_1862 | -
Phosphatidylglycerophosphate phosphohydrolase | H2O + Phosphatidylglycerophosphate => Phosphate + Phosphatidylglycerol | cytosol | 3.1.3.27 | G_SO_3463 | -
sn_Glycerol_3_phosphate_acceptor_2_oxidoreductase_c0 (reversible) | Glycerone-phosphate + FADH2 => FAD + Glycerol-3-phosphate | cytosol | 1.1.99.5 | G_SO_0978 | -
Acyl-CoA:glycerone-phosphate O-acyltransferase | Glycerone-phosphate + Acyl-CoA => CoA + Acylglycerone phosphate | cytosol | 2.3.1.42 | G_SO_1676 | -
sn-Glycero-3-phosphoethanolamine glycerophosphohydrolase | H2O + Glycerophosphoethanolamine => H+ + Glycerol-3-phosphate + Aminoethanol | cytosol | 3.1.4.46 | G_SO_0587 | -
ethanolamine ammonia lyase acetaldehyde forming | Aminoethanol => NH3 + Acetaldehyde | cytosol | 4.3.1.7 | G_SO_2635 | -
Serine-phosphoethanolamine ethanolaminephosphohydrolase | H2O + Serine phosphoethanolamine => L-Serine + H+ + Phosphoethanolamine | cytosol | 3.1.4.13 | G_SO_3901 | -
Ethanolamine-phosphate phospho-lyase (deaminating) | H2O + Phosphoethanolamine => Phosphate + NH3 + Acetaldehyde | cytosol | 4.2.3.2 | - | -
CTP:ethanolamine-phosphate cytidylyltransferase | CTP + Phosphoethanolamine => PPi + CDPethanolamine | cytosol | 2.7.7.14 | G_SO_1171 | -
CTP:phosphatidate cytidyltransferase | CTP + 1,2-diacyl-sn-glycerol 3-phosphate => PPi + CDP-diacylglycerol | cytosol | 2.7.7.41 | G_SO_1634 | -
Phsophatidyl-L-serine carboxy-lyase | H+ + ps_BS => CO2 + Phosphatidylethanolamine | cytosol | 4.1.1.65 | G_SO_0590 | -
3X11A | H2O [cytosol] + Phosphocholine [cytosol] => Phosphate [cytosol] + Choline [extracellular space] | several | 3.1.3.75 | - | -
Phosphatidylcholine:sterol O-acyltransferase | Sterol + Lecithin => 2-Lysolecithin + Steryl ester | cytosol | 2.3.1.43 | G_SO_2739 | -
Phosphatidylcholine_sterol_O_acyltransferase_c0 (reversible) | 2-Lysolecithin + Steryl ester => Sterol + Lecithin | cytosol | 2.3.1.43 | G_SO_2739 | -

Genes: G_SO_2635, G_SO_0053, G_SO_0978, G_SO_0587, G_SO_1171, G_SO_3901, G_SO_1676, G_SO_1634, G_SO_1862, G_SO_3463, G_SO_0590, G_SO_2739